2-oxoisovalerate decarboxylation to isobutanoyl-CoA in an organism or community that the file does not name
Subsystem of esiliculosus (AuReMe/aureme_docker), a genome-scale metabolic model of an organism or community that the file does not name. It holds 3 reactions and 4 genes.
The model file names no subsystems; reactions are grouped by the subsystem or pathway that their identifiers have in BiGG, VMH, KEGG or MetaCyc, so a group may be only a fragment of its pathway.

- an [apo BCAA dehydrogenase E2 protein] N6-dihydrolipoyl-L-lysine + NAD+ <=> NADH + an [apo BCAA dehydrogenase E2 protein] N6-lipoyl-L-lysine + H+ in the cytosol. dihydrolipoyl dehydrogenase, encoded by Ec-27_004160 or Ec-25_000020 or Ec-06_009010.
- 3-methyl-2-oxobutanoate + an [apo BCAA dehydrogenase E2 protein] N6-lipoyl-L-lysine + H+ <=> CO2 + an [apo BCAA dehydrogenase E2 protein] N6-S-[2-methylpropanoyl]dihydrolipoyl-L-lysine in the cytosol. 2-keto-isovalerate dehydrogenase (lipoamide), encoded by Ec-06_009010 or Ec-10_006360.
- an [apo BCAA dehydrogenase E2 protein] N6-dihydrolipoyl-L-lysine + isobutanoyl-CoA <=> CoA + an [apo BCAA dehydrogenase E2 protein] N6-S-[2-methylpropanoyl]dihydrolipoyl-L-lysine in the cytosol. 2-methylpropanoyl-CoA:enzyme-6-N-(dihydrolipoyl)lysine S-(2-methylpropanoyl)transferase, encoded by Ec-06_009010.

Genes: Ec-06_009010, Ec-10_006360, Ec-27_004160, Ec-25_000020